Lysine degradation in an organism or community that the file does not name
Subsystem of gaz_fluxes_update (AzizBenA/iABA974_SoF1_GEM), a genome-scale metabolic model of an organism or community that the file does not name. It holds 3 reactions and 2 genes.
The model file names no subsystems; reactions are grouped by the subsystem or pathway that their identifiers have in BiGG, VMH, KEGG or MetaCyc, so a group may be only a fragment of its pathway.

- H2O + (S)-Methylmalonate semialdehyde + Nicotinamide adenine dinucleotide <=> 2 H+ + Methylmalonate + Nicotinamide adenine dinucleotide - reduced in the cytosol. ALDH_1, no gene assigned.
- Glutaryl-CoA mitochondria + H+ + Flavin adenine dinucleotide oxidized <=> Crotonoyl-CoA + CO2 + Flavin adenine dinucleotide reduced in the cytosol. GCDH, encoded by AAFOLC_16325.
- 2 Oxoadipate + Lipoamide + H+ => S-Glutaryldihydrolipoamide + CO2 in the cytosol. OGDE1, encoded by AAFOLC_06715.

Genes: AAFOLC_16325, AAFOLC_06715